One subsystem of Path2Models BMID000000141699, a genome-scale metabolic model of Nocardia farcinica (strain IFM 10152): 11 reactions and 41 genes.
The model assigns no subsystems; reactions are grouped by the KEGG pathway of their KEGG reaction, so a group may be only a fragment of its pathway. Arrows are two-way because the pipeline did not curate directions.

1. 4-aminobutanal:NAD+ 1-oxidoreductase, EC 1.2.1.-, 1.2.1.19, 1.2.1.3
   H2O + 4-ammoniobutanal + NAD(+) <-> 2 H(+) + NADH(2-) + 4-aminobutanoate  (intracellular)
   Genes: NFA_RS06105 [nfa12040] or NFA_RS06185 [nfa12210] or adh [nfa29950] or NFA_RS23125 [nfa46630] or NFA_RS27190 [nfa54770] or amaB [nfa9820]

2. 3-Oxopropanoate:NAD+ oxidoreductase (decarboxylating, CoA-acetylating), EC 1.2.1.-, 1.2.1.18, 1.2.1.27
   CoA + 3-oxopropanoate + NAD(+) <-> NADH(2-) + CO(2) + acetyl-CoA(4-)  (intracellular)
   Genes: NFA_RS05255 [nfa10370]

3. 3-Oxopropanoate:NADP+ oxidoreductase (decarboxylating, CoA-acetylating), EC 1.2.1.-, 1.2.1.18
   CO(2) + acetyl-CoA(4-) + NADPH <-> CoA + 3-oxopropanoate + NADP(+)  (intracellular)
   Genes: NFA_RS05255 [nfa10370]

4. L-aspartate 1-carboxy-lyase (beta-alanine-forming), EC 4.1.1.11, 4.1.1.15
   H(+) + L-aspartate(1-) <-> CO(2) + beta-alanine zwitterion  (intracellular)
   Genes: NFA_RS17675 [nfa35400] or panD [nfa4070]

5. (R)-Pantoate:beta-alanine ligase (AMP-forming), EC 6.3.2.1
   H(+) + diphosphate(3-) + AMP + (R)-pantothenate <-> beta-alanine zwitterion + ATP + (R)-pantoate  (intracellular)
   Genes: panC [nfa4060]

6. 3-aminopropanal:NAD+ oxidoreductase, EC 1.2.1.-, 1.2.1.19, 1.2.1.3, 1.2.1.5, 1.2.1.8
   H2O + 3-ammoniopropanal + NAD(+) <-> 2 H(+) + NADH(2-) + beta-alanine zwitterion  (intracellular)
   Genes: NFA_RS06105 [nfa12040] or NFA_RS06185 [nfa12210] or adh [nfa29950] or NFA_RS23125 [nfa46630] or NFA_RS27190 [nfa54770] or amaB [nfa9820]

7. S-adenosylmethioninamine:spermidine 3-aminopropyltransferase, EC 2.5.1.16, 2.5.1.22
   H(+) + 5'-S-methyl-5'-thioadenosine + spermine(4+) <-> spermidine(3+) + S-adenosylmethioninaminium  (intracellular)
   Genes: NFA_RS17445 [nfa34940]

8. Propanoyl-CoA:(acceptor) 2,3-oxidoreductase, EC 1.3.8.7, 1.3.99.3
   H(+) + propionyl-CoA(4-) + FAD <-> H(+) + FADH2 + acryloyl-CoA(4-)  (intracellular)
   Genes: NFA_RS10940 [nfa21770] or NFA_RS11395 [nfa22680] or NFA_RS12520 [nfa24990] or NFA_RS12800 [nfa25560] or NFA_RS12830 [nfa25620] or NFA_RS16880 [nfa33820] or NFA_RS17000 [nfa34080] or NFA_RS17695 [nfa35440] or NFA_RS19100 [nfa38250] or NFA_RS20240 [nfa40720] or NFA_RS02235 [nfa4420] or NFA_RS22275 [nfa44930] or NFA_RS26455 [nfa53310]

9. 3-Hydroxypropionyl-CoA hydro-lyase, EC 4.2.1.116, 4.2.1.17
   H2O + acryloyl-CoA(4-) <-> 3-hydroxypropanoyl-CoA(4-)  (intracellular)
   Genes: NFA_RS05265 [nfa10390] or NFA_RS05275 [nfa10410] or NFA_RS01470 [nfa2860] or NFA_RS16160 [nfa32360] or NFA_RS16870 [nfa33800] or NFA_RS01945 [nfa3830] or NFA_RS21305 [nfa42890] or NFA_RS02435 [nfa4820] or NFA_RS24855 [nfa50130] or NFA_RS02595 [nfa5100] or NFA_RS02685 [nfa5280] or NFA_RS26435 [nfa53270] or NFA_RS27035 [nfa54440] or NFA_RS03425 [nfa6740]

10. R03158, EC 3.1.2.4
   H(+) + CoA + 3-hydroxypropanoate <-> 3-hydroxypropanoyl-CoA(4-) + H2O  (intracellular)
   Genes: NFA_RS14545 [nfa29120] or NFA_RS02690 [nfa5290]

11. primary-amine oxidase, EC 1.4.3.21, 1.4.3.22, 1.4.3.6
   H2O + propane-1,3-diamine + dioxygen <-> NH4(+) + hydrogen peroxide + 3-ammoniopropanal  (intracellular)
   Genes: NFA_RS13935 [nfa27860]

Subsystem: beta-Alanine metabolism